A KEGG organism pathway
Organism: Prochlorococcus marinus AS9601 (Prokaryotes > Bacteria > Cyanobacteriota > Prochlorococcus)
The steps and any description are KEGG's general ones. This genome's genes are matched to them by orthology.

[Reactions]
- L-Selenocysteine => L-Alanine + Hydrogen selenide. L-Selenocysteine + Reduced acceptor <=> Hydrogen selenide + L-Alanine + Acceptor (R03599, EC 4.4.1.16). Catalysed by cysteine desulfurase / selenocysteine lyase: A9601_00821.
- Hydrogen selenide => Selenophosphoric acid. ATP + Hydrogen selenide + H2O <=> AMP + Selenophosphoric acid + Orthophosphate (R03595, EC 2.7.9.3). Catalysed by selenide, water dikinase: A9601_03251.
- Selenate => Adenylyl selenate. ATP + Selenate <=> Diphosphate + Adenylyl selenate (R04929, EC 2.7.7.4). Catalysed by sulfate adenylyltransferase: met3 (A9601_02481).
- L-Selenocysteine => L-Selenocystathionine. O-Phosphorylhomoserine + L-Selenocysteine <=> L-Selenocystathionine + Orthophosphate (R04944, EC 2.5.1.48). Catalysed by cystathionine gamma-synthase: A9601_04581, metB (A9601_04591).
- Selenohomocysteine => L-Selenomethionine. Selenohomocysteine + 5-Methyltetrahydropteroyltri-L-glutamate <=> L-Selenomethionine + Tetrahydropteroyltri-L-glutamate (R09365, EC 2.1.1.13). Catalysed by 5-methyltetrahydrofolate--homocysteine methyltransferase: metH (A9601_09841).
- L-Selenomethionine => Selenomethionyl-tRNA(Met). ATP + L-Selenomethionine + tRNA(Met) <=> AMP + Diphosphate + Selenomethionyl-tRNA(Met) (R04773, EC 6.1.1.10). Catalysed by methionyl-tRNA synthetase: metG (A9601_09951).
- L-Selenocysteine => L-Selenocystathionine. O-Succinyl-L-homoserine + L-Selenocysteine <=> L-Selenocystathionine + Succinate (R04946, EC 2.5.1.48). Catalysed by cystathionine gamma-synthase: A9601_04581, metB.
- Selenite => Hydrogen selenide. Hydrogen selenide + 3 NADP+ + 3 H2O <=> Selenite + 3 NADPH + 5 H+ (R03596, EC 1.8.1.9). Catalysed by thioredoxin reductase (NADPH): A9601_02291, A9601_13251.
- Methylselenic acid => Methaneselenol. 2 NADPH + 2 H+ + Methylselenic acid <=> 2 NADP+ + 2 H2O + Methaneselenol (R09372, EC 1.8.1.9). Catalysed by thioredoxin reductase (NADPH): A9601_02291, A9601_13251.

This pathway is Selenocompound metabolism - Prochlorococcus marinus AS9601.
KEGG pathway pmb00450
Class: Metabolism > Metabolism of other amino acids
